output_orthofinder_from_HS (PaulineGHG/aucomana): glycolysis III (from glucose)
Organism: an organism or community that the file does not name
11 reactions and 16 genes.

1. phosphopyruvate hydratase
   2-phospho-D-glycerate ⇌ H2O + phosphoenolpyruvate  (cytosol)
   Genes: EC042_2978

2. pyruvate kinase I
   H+ + phosphoenolpyruvate + ADP → ATP + pyruvate  (cytosol)
   Genes: (EC042_1843) or (EC042_2021)

3. 2,3-bisphosphoglycerate-independent phosphoglycerate mutase
   2-phospho-D-glycerate ⇌ 3-phospho-D-glycerate  (cytosol)
   Genes: (EC042_3922) or (EC042_0775)

4. phosphoglycerate kinase
   3-phospho-D-glycerate + ATP ⇌ 3-phospho-D-glyceroyl phosphate + ADP  (cytosol)
   Genes: EC042_3135

5. glyceraldehyde-3-phosphate dehydrogenase (phosphorylating)
   D-glyceraldehyde 3-phosphate + phosphate + NAD+ ⇌ H+ + 3-phospho-D-glyceroyl phosphate + NADH  (cytosol)
   Genes: (EC042_1945) or (EC042_1547)

6. 2,3-bisphosphoglycerate-independent phosphoglycerate mutase
   2-phospho-D-glycerate ⇌ 3-phospho-D-glycerate  (cytosol)
   Genes: (EC042_3922) or (EC042_0775)

7. glucokinase
   D-glucopyranose + ATP → D-glucopyranose 6-phosphate + ADP + H+  (cytosol)
   Genes: EC042_2607

8. glucose-6-phosphate isomerase
   D-glucopyranose 6-phosphate ⇌ β-D-fructofuranose 6-phosphate  (cytosol)
   Genes: EC042_4395

9. 6-phosphofructokinase
   ATP + β-D-fructofuranose 6-phosphate → H+ + ADP + β-D-fructose 1,6-bisphosphate  (cytosol)
   Genes: (EC042_1888) or (EC042_4290)

10. fructose-bisphosphate aldolase
   β-D-fructose 1,6-bisphosphate ⇌ glycerone phosphate + D-glyceraldehyde 3-phosphate  (cytosol)
   Genes: (EC042_3134) or (EC042_1939) or (EC042_2329)

11. triosephosphate isomerase
   D-glyceraldehyde 3-phosphate ⇌ glycerone phosphate  (cytosol)
   Genes: EC042_4293